A KEGG organism pathway
Organism: Geobacillus thermoleovorans CCB_US3_UF5 (Prokaryotes > Bacteria > Bacilli > Geobacillus)
The steps and any description are KEGG's general ones. This genome's genes are matched to them by orthology.
Only part of this genome's gene assignments is listed here.

Reaction sequence 1 (genes listed for only part of it):
1) Pantothenate => D-4'-Phosphopantothenate. Reaction R03018.
2) D-4'-Phosphopantothenate => (R)-4'-Phosphopantothenoyl-L-cysteine. CTP + D-4'-Phosphopantothenate + L-Cysteine <=> CMP + Diphosphate + (R)-4'-Phosphopantothenoyl-L-cysteine (R04231, EC 6.3.2.5). Catalysed by phosphopantothenoylcysteine decarboxylase / phosphopantothenate---cysteine ligase: GTCCBUS3UF5_13570.
3) (R)-4'-Phosphopantothenoyl-L-cysteine => Pantetheine 4'-phosphate. (R)-4'-Phosphopantothenoyl-L-cysteine <=> Pantetheine 4'-phosphate + CO2 (R03269, EC 4.1.1.36). Catalysed by phosphopantothenoylcysteine decarboxylase / phosphopantothenate---cysteine ligase: GTCCBUS3UF5_13570.
4) Pantetheine 4'-phosphate <=> Dephospho-CoA. ATP + Pantetheine 4'-phosphate <=> Diphosphate + Dephospho-CoA (R03035, EC 2.7.7.3). Catalysed by pantetheine-phosphate adenylyltransferase: GTCCBUS3UF5_12810.
5) Dephospho-CoA => CoA. Reaction R00130.

Reaction sequence 2 (genes listed for only part of it):
1) 3-Methyl-2-oxobutanoic acid => 2-Dehydropantoate. 5,10-Methylenetetrahydrofolate + 3-Methyl-2-oxobutanoic acid + H2O <=> Tetrahydrofolate + 2-Dehydropantoate (R01226, EC 2.1.2.11). Catalysed by 3-methyl-2-oxobutanoate hydroxymethyltransferase: GTCCBUS3UF5_24660.
2) 2-Dehydropantoate <=> (R)-Pantoate. Reaction R02472.
3) New starting compound: Spermine => 3-Aminopropanal. Reaction R09076.
4) 3-Aminopropanal => beta-Alanine. 3-Aminopropanal + NAD+ + H2O <=> beta-Alanine + NADH + H+ (R00904, EC 1.2.1.3). Catalysed by aldehyde dehydrogenase (NAD+): GTCCBUS3UF5_2070, GTCCBUS3UF5_23110.
5) (R)-Pantoate + beta-Alanine => Pantothenate. ATP + (R)-Pantoate + beta-Alanine <=> AMP + Diphosphate + Pantothenate (R02473, EC 6.3.2.1). Catalysed by pantoate--beta-alanine ligase: GTCCBUS3UF5_24650.

Further reactions:
* Pyruvate => (S)-2-Acetolactate. (S)-2-Acetolactate + CO2 <=> 2 Pyruvate (R00226, EC 2.2.1.6). Catalysed by acetolactate synthase I/II/III large subunit: GTCCBUS3UF5_29890; acetolactate synthase I/III small subunit: GTCCBUS3UF5_29880.

Name of this pathway: Pantothenate and CoA biosynthesis - Geobacillus thermoleovorans CCB_US3_UF5
KEGG pathway gte00770
Class: Metabolism > Metabolism of cofactors and vitamins

Modules complete in this genome:
* Valine/isoleucine biosynthesis, pyruvate => valine / 2-oxobutanoate => isoleucine (M00019)
* Pantothenate biosynthesis, valine/L-aspartate => pantothenate (M00119)
* Coenzyme A biosynthesis, pantothenate => CoA (M00120)
